Thiamine metabolism in Mycoplasma hominis ATCC 23114
Subsystem of AGORA2 Mycoplasma hominis ATCC 23114, a genome-scale metabolic model of Mycoplasma hominis ATCC 23114, version 2.01. It holds 3 reactions and 2 genes.
Reactions are grouped by the subsystem they have in other AGORA2 strains.

1. tRNA uracil 4-sulfurtransferase (THII)
   Adenylyl-[ThiS protein] + S-sulfanylcysteine-[IscS protein] + Nicotinamide adenine dinucleotide phosphate - reduced ⇌ AMP + HS-[IscS protein] + Nicotinamide adenine dinucleotide phosphate + Thiocarboxy-[ThiS protein]  (cytoplasm)
   Genes: 347256.5.427_21.peg

2. thiazole phosphate synthesis (THZPSN)
   ATP + L-cysteine + 1-deoxy-D-xylulose 5-phosphate + L-tyrosine → 4-Hydroxy-benzyl alcohol + 4-Methyl-5-(2-phosphoethyl)-thiazole + L-alanine + AMP + Carbon dioxide + Water + proton + Diphosphate  (cytoplasm)
   Genes: unknown genes and g.26459.CDS.106

3. Thiamin Pyrophosphokinase (Ec 2.7.6.2) (TMDPK)
   ATP + Thiamin → AMP + proton + Thiamine diphosphate  (cytoplasm)